bin_019 (David-Lee86/min-com-choc): polymyxin resistance
Organism: an organism or community that the file does not name
6 reactions and 6 genes.

1. rxn07473
   UDP-α-D-glucuronate + NAD+ → UDP-β-L-threo-pentapyranos-4-ulose + CO2 + NADH  (cytosol)
   Genes: (bin_019_contig19_11523_11873_+) or (bin_019_contig19_12034_13503_+)

2. rxn07474
   UDP-β-L-threo-pentapyranos-4-ulose + L-glutamate → UDP-4-amino-4-deoxy-β-L-arabinopyranose + 2-oxoglutarate  (cytosol)
   Genes: bin_019_contig19_9387_10541_+

3. rxn07475
   UDP-4-amino-4-deoxy-β-L-arabinopyranose + an N10-formyltetrahydrofolate → UDP-4-deoxy-4-formamido-β-L-arabinopyranose + a tetrahydrofolate + H+  (cytosol)
   Genes: (bin_019_contig19_11523_11873_+) or (bin_019_contig19_12034_13503_+)

4. rxn07476
   UDP-4-deoxy-4-formamido-β-L-arabinopyranose + di-trans,octa-cis-undecaprenyl phosphate → 4-deoxy-4-formamido-α-L-arabinopyranosyl ditrans,octacis-undecaprenyl phosphate + UDP  (cytosol)
   Genes: bin_019_contig19_10543_11526_+

5. rxn07477
   4-deoxy-4-formamido-α-L-arabinopyranosyl ditrans,octacis-undecaprenyl phosphate + H2O → 4-amino-4-deoxy-α-L-arabinopyranosyl ditrans,octacis-undecaprenyl phosphate + formate  (cytosol)

6. 4-amino-4-deoxy-L-arabinose lipid A transferase
   4-amino-4-deoxy-α-L-arabinopyranosyl ditrans,octacis-undecaprenyl phosphate + α-D-Kdo-(2→4)-α-D-Kdo-(2→6)-lipid A (E. coli) → α-Kdo-(2→4)-α-Kdo-(2→6)-[P4'-α-L-ara4N]-lipid A (E. coli) + di-trans,octa-cis-undecaprenyl phosphate  (cytosol)
   Genes: (bin_019_contig19_14403_14912_+) or (bin_019_contig19_14921_16051_+)

Genes: bin_019_contig19_14403_14912_+, bin_019_contig19_14921_16051_+, bin_019_contig19_9387_10541_+, bin_019_contig19_11523_11873_+, bin_019_contig19_12034_13503_+, bin_019_contig19_10543_11526_+